output_orthofinder_from_UTI89 (PaulineGHG/aucomana): tetrapyrrole biosynthesis I (from glutamate)
Organism: an organism or community that the file does not name
6 reactions and 7 genes.

1. glutamyl-tRNA synthetase (GLURS-RXN)
   ATP + a tRNAglu + L-glutamate => an L-glutamyl-[tRNAGlu] + diphosphate + AMP  (cytosol)
   Genes: (ECIAI1_0142) or (ECIAI1_2463)

2. glutamyl-tRNA reductase (GLUTRNAREDUCT-RXN)
   an L-glutamyl-[tRNAGlu] + NADPH + H+ => (S)-4-amino-5-oxopentanoate + NADP+ + a tRNAglu  (cytosol)
   Genes: ECIAI1_1231

3. glutamate-1-semialdehyde 2,1-aminomutase (GSAAMINOTRANS-RXN)
   (S)-4-amino-5-oxopentanoate => 5-aminolevulinate  (cytosol)
   Genes: ECIAI1_0152

4. delta-aminolevulinic acid dehydratase (PORPHOBILSYNTH-RXN)
   2 5-aminolevulinate => 2 H2O + H+ + porphobilinogen  (cytosol)
   Genes: ECIAI1_0368

5. porphobilinogen deaminase (OHMETHYLBILANESYN-RXN)
   4 porphobilinogen + H2O => preuroporphyrinogen + 4 ammonium  (cytosol)
   Genes: ECIAI1_3991

6. uroporphyrinogen-III synthase (UROGENIIISYN-RXN)
   preuroporphyrinogen => H2O + uroporphyrinogen-III  (cytosol)
   Genes: ECIAI1_3990

Genes: ECIAI1_0142, ECIAI1_2463, ECIAI1_1231, ECIAI1_0152, ECIAI1_3991, ECIAI1_0368, ECIAI1_3990